One subsystem of Lactobacillus rhamnosus strain Lrh2 (Tjmoutinho/Lactobacillus), a genome-scale metabolic model of Lacticaseibacillus rhamnosus: 3 reactions and 3 genes.
The model file names no subsystems; reactions are grouped by the subsystem or pathway that their identifiers have in BiGG, VMH, KEGG or MetaCyc, so a group may be only a fragment of its pathway.

reaction | equation | compartment | EC | gene rule | PMID
trans-3-Chloro-2-propene-1-ol:NAD+ oxidoreductase | NAD + trans-3-Chloro-2-propene-1-ol <-> NADH + H+ + 3-Chloroallyl aldehyde | cytosol | 1.1.1.1 | 47715_._163_._peg_._2537 or 47715_._163_._peg_._3174 | -
cis-3-Chloro-2-propene-1-ol:NAD+ oxidoreductase | NAD + cis-3-Chloro-2-propene-1-ol <-> NADH + H+ + cis-3-Chloroallyl aldehyde | cytosol | 1.1.1.1 | 47715_._163_._peg_._2537 or 47715_._163_._peg_._3174 | -
dichloromethane chloride-lyase (adding H2O; chloride-hydrolysing; formaldehyde-forming) | H2O + Dichloromethane <-> Formaldehyde + 2 H+ + 2 Cl- | cytosol | 4.5.1.3 | 47715_._163_._peg_._2752 | -

Genes: 47715_._163_._peg_._2537, 47715_._163_._peg_._3174, 47715_._163_._peg_._2752

Subsystem: Chloroalkane and chloroalkene degradation